UMP biosynthesis I in an organism or community that the file does not name
Subsystem of output_orthofinder_from_UTI89 (PaulineGHG/aucomana), a genome-scale metabolic model of an organism or community that the file does not name. It holds 5 reactions and 7 genes.

1. carbamoyl-phosphate synthase
   2 ATP + hydrogencarbonate + L-glutamine + H2O → L-glutamate + carbamoyl phosphate + 2 ADP + phosphate + 2 H+  (cytosol)
   Genes: (LF82_0266) or (LF82_0265)

2. of aspartatetranscarbamylase, catalytic subunit and aspartate-carbamoyltransferase
   L-aspartate + carbamoyl phosphate ⇌ H+ + phosphate + N-carbamoyl-L-aspartate  (cytosol)
   Genes: (LF82_1791) or (LF82_0266) or (LF82_1798)

3. dihydroorotase
   (S)-dihydroorotate + H2O ⇌ H+ + N-carbamoyl-L-aspartate  (cytosol)
   Genes: LF82_1792

4. orotate phosphoribosyltransferase
   orotidine 5'-phosphate + diphosphate ⇌ 5-phospho-α-D-ribose 1-diphosphate + orotate  (cytosol)
   Genes: LF82_1794

5. orotidine-5'-phosphate decarboxylase
   H+ + orotidine 5'-phosphate → CO2 + UMP  (cytosol)
   Genes: LF82_1795

Genes: LF82_1791, LF82_0266, LF82_1798, LF82_0265, LF82_1792, LF82_1794, LF82_1795